One subsystem of Model Exported from COBRA Toolbox (hongzhonglu/yeast_GEM_multi_omics_analysis), a genome-scale metabolic model of Saccharomyces cerevisiae S288C: 46 reactions and 33 genes.

reaction | equation | compartment | EC | gene rule | PMID
carbamoyl-phosphate synthase (glutamine-hydrolysing) | 2 ATP + bicarbonate + H2O + L-glutamine → 2 ADP + carbamoyl phosphate + 2 H+ + L-glutamate + phosphate | cytoplasm | - | URA2 and CPA2 and CPA1 | -
aspartate carbamoyltransferase | carbamoyl phosphate + L-aspartate → H+ + N-carbamoyl-L-aspartate + phosphate | cytoplasm | - | URA2 | -
dihydroorotase | (S)-dihydroorotate + H2O ⇌ H+ + N-carbamoyl-L-aspartate | cytoplasm | - | URA4 | -
dCMP deaminase | dCMP + H+ + H2O ⇌ ammonium + dUMP | cytoplasm | - | DCD1 | -
thymidylate synthase | 5,10-methylenetetrahydrofolate + dUMP → dihydrofolic acid + dTMP | cytoplasm | - | CDC21 | -
5'-nucleotidase (dTMP) | dTMP + H2O → phosphate + thymidine | cytoplasm | - | YGK1 or YBR242W | -
thymidine kinase (ATP:thymidine) | ATP + thymidine → ADP + dTMP + H+ | cytoplasm | - | - | -
uridylate kinase (dUMP) | ATP + dUMP → ADP + dUDP | cytoplasm | - | URA6 | -
5'-nucleotidase (dUMP) | dUMP + H2O → 2'-deoxyuridine + phosphate | cytoplasm | - | - | -
deoxyuridine kinase (ATP:deoxyuridine) | 2'-deoxyuridine + ATP → ADP + dUMP + H+ | cytoplasm | - | - | -
dihydoorotic acid dehydrogenase | (S)-dihydroorotate + fumarate → orotate + succinate | cytoplasm | - | URA1 | -
orotate phosphoribosyltransferase | diphosphate + orotidine 5'-(dihydrogen phosphate) ⇌ orotate + PRPP | cytoplasm | - | URA5 or URA10 | -
uracil phosphoribosyltransferase | PRPP + uracil → diphosphate + UMP | cytoplasm | - | FUR1 | -
UMP kinase | ATP + UMP → ADP + UDP | cytoplasm | - | URA6 | -
nucleoside diphosphatase | H2O + UDP → H+ + phosphate + UMP | cytoplasm | - | GDA1 | -
nucleoside-diphosphate kinase (ATP:UDP) | ATP + UDP → ADP + UTP | cytoplasm | - | YNK1 | -
CTP synthase (glutamine) | ATP + H2O + L-glutamine + UTP → ADP + CTP + 2 H+ + L-glutamate + phosphate | cytoplasm | - | URA7 or URA8 | -
ribonucleoside-triphosphate reductase (CTP) | CTP + H+ + TRX1 → dCTP + H2O + TRX1 disulphide | cytoplasm | - | TRX2 | -
CTP synthase (NH3) | ammonium + ATP + UTP → ADP + CTP + 2 H+ + phosphate | cytoplasm | - | URA7 or URA8 | -
ribonucleoside-triphosphate reductase (UTP) | H+ + UTP + TRX1 → dUTP + H2O + TRX1 disulphide | cytoplasm | - | TRX2 | -
dUTP diphosphatase | dUTP + H2O → diphosphate + dUMP + H+ | cytoplasm | - | HAM1 or DUT1 | -
orotidine-5'-phosphate decarboxylase | H+ + orotidine 5'-(dihydrogen phosphate) → CO2 + UMP | cytoplasm | - | URA3 | -
ribonucleotide reductase | CDP + H+ + TRX1 → dCDP + H2O + TRX1 disulphide | cytoplasm | - | RNR1 or RNR4 or RNR3 or RNR2 | -
UMP kinase | ATP + UMP → ADP + UDP | cytoplasm | - | URA6 | -
uridylate kinase (dUMP) | ATP + dUMP → ADP + dUDP | cytoplasm | - | URA6 | -
5'-nucleotidase (dCMP) | dCMP + H2O → deoxycytidine + phosphate | cytoplasm | - | YGK1 or YBR242W | -
deoxycytidine deaminase | deoxycytidine + H+ + H2O → 2'-deoxyuridine + ammonium | cytoplasm | - | CDD1 | -
CMP nucleosidase | CMP + H2O → cytosine + ribose-5-phosphate | cytoplasm | - | - | -
cytosine deaminase | cytosine + H+ + H2O → ammonium + uracil | cytoplasm | - | FCY1 | -
yUMP synthetase | ribose-5-phosphate + uracil ⇌ H2O + pseudouridine 5'-phosphate | cytoplasm | - | DEG1 or PUS2 or PUS4 or PUS1 | -
pyrimidine-nucleoside phosphorylase (uracil) | phosphate + uridine ⇌ alpha-D-ribose 1-phosphate(2-) + uracil | cytoplasm | - | - | -
cytidylate kinase (CMP) | ATP + CMP → ADP + CDP | cytoplasm | - | URA6 | -
nucleoside diphosphate kinase | ATP + CDP → ADP + CTP | cytoplasm | - | YNK1 | -
ribonucleotide reductase | CDP + H+ + TRX1 → dCDP + H2O + TRX1 disulphide | cytoplasm | - | RNR1 or RNR4 or RNR3 or RNR2 | -
cytidylate kinase (dCMP) | ATP + dCMP ⇌ ADP + dCDP | cytoplasm | - | URA6 | -
alkaline phosphatase | H2O + uridine 2'-phosphate → phosphate + uridine | cytoplasm | - | - | -
uridine kinase (ATP:uridine) | ATP + uridine → ADP + H+ + UMP | cytoplasm | - | DAS2 or URK1 | -
uridine kinase (GTP:uridine) | GTP + uridine → GDP + H+ + UMP | cytoplasm | - | DAS2 or URK1 | -
Uridine 3'-monophosphate phosphohydrolase | H2O + 3'-UMP → phosphate + uridine | cytoplasm | - | - | -
alkaline phosphatase | H2O + cytidine 2'-phosphate → cytidine + phosphate | cytoplasm | - | - | -
cytidine deaminase | cytidine + H+ + H2O → ammonium + uridine | cytoplasm | - | CDD1 | -
cytidine kinase (GTP) | cytidine + GTP → CMP + GDP + H+ | cytoplasm | - | URK1 | -
cytidine kinase (ATP) | ATP + cytidine → ADP + CMP + H+ | cytoplasm | - | URK1 or DAS2 | -
deoxynucleotide 3'-phosphatase | H2O + thymidine 3'-monophosphate → phosphate + thymidine | cytoplasm | - | - | -
nucleotide-specific phosphatase (thymidine 5'-monophosphate) | H2O + thymidine 5'-monophosphate → phosphate + thymidine | cytoplasm | - | - | -
5-methylcytosine deaminase | H+ + H2O + 5-methylcytosine → ammonium + thymine | cytoplasm | - | FCY1 | -

Genes: URA2, CPA2, CPA1, URA7, URA8, CDD1, URK1, FCY1, DCD1, URA4, HAM1, DUT1, URA1, GDA1, YNK1, URA5, URA10, URA3, TRX2, RNR1, RNR4, RNR3, RNR2, CDC21, URA6, FUR1, DAS2, DEG1, PUS2, PUS4, PUS1, YGK1, YBR242W

Subsystem: Pyrimidine metabolism